A KEGG organism pathway
Organism: Mesomycoplasma hyorhinis MCLD (Prokaryotes > Bacteria > Mycoplasmatota > Mesomycoplasma)
Genes are placed on KEGG's reference pathway by orthology. The organism may not use every step.

Reactions
D-Glucose => D-Glucose 6-phosphate. ATP + D-Glucose <=> ADP + D-Glucose 6-phosphate (R00299, EC 2.7.1.2). Catalysed by glucokinase: SRH_01175.

Name of this pathway: Streptomycin biosynthesis - Mesomycoplasma hyorhinis MCLD
KEGG pathway mhm00521
Class: Metabolism > Biosynthesis of other secondary metabolites
